Cardiolipin Biosynthesis CL(i-12:0/19:0/21:0/21:0) (SMP0245463)

Organism: Homo sapiens
Category: Metabolite Pathway / Metabolic

Summary
Cardiolipin (CL) is an important component of the inner mitochondrial membrane where it constitutes about 20% of the total lipid composition. It is essential for the optimal function of numerous enzymes that are involved in mitochondrial energy metabolism (Wikipedia). Cardiolipin biosynthesis occurs mainly in the mitochondria, but there also exists an alternative synthesis route for CDP-diacylglycerol that takes place in the endoplasmic reticulum. This second route may supplement this pathway. All membrane-localized enzymes are coloured dark green in the image. First, dihydroxyacetone phosphate (or glycerone phosphate) from glycolysis is used by the cytosolic enzyme glycerol-3-phosphate dehydrogenase [NAD(+)] to synthesize sn-glycerol 3-phosphate. Second, the mitochondrial outer membrane enzyme glycerol-3-phosphate acyltransferase esterifies an acyl-group to the sn-1 position of sn-glycerol 3-phosphate to form 1-acyl-sn-glycerol 3-phosphate (lysophosphatidic acid or LPA). Third, the enzyme 1-acyl-sn-glycerol-3-phosphate acyltransferase converts LPA into phosphatidic acid (PA or 1,2-diacyl-sn-glycerol 3-phosphate) by esterifying an acyl-group to the sn-2 position of the glycerol backbone. PA is then transferred to the inner mitochondrial membrane to continue cardiolipin synthesis. Fourth, magnesium-dependent phosphatidate cytidylyltransferase catalyzes the conversion of PA into CDP-diacylglycerol. Fifth, CDP-diacylglycerol--glycerol-3-phosphate 3-phosphatidyltransferase synthesizes phosphatidylglycerophosphate (PGP). Sixth, phosphatidylglycerophosphatase and protein-tyrosine phosphatase dephosphorylates PGP to form phosphatidylglycerol (PG). Last, cardiolipin synthase catalyzes the synthesis of cardiolipin by transferring a phosphatidyl group from a second CDP-diacylglycerol to PG. It requires a divalent metal cation cofactor.

Reactions among these elements
1. Dihydroxyacetone phosphate + NADH => Glycerol 3-phosphate + NAD; catalysed by Glycerol-3-phosphate dehydrogenase [NAD(+)], cytoplasmic (GPD1)
2. Isododecanoyl-CoA + Glycerol 3-phosphate => Coenzyme A + LysoPA(i-12:0/0:0); catalysed by Glycerol-3-phosphate acyltransferase (GPAM)

Proteins
Glycerol-3-phosphate dehydrogenase [NAD(+)], cytoplasmic (GPD1, P21695); 1-Acyl-sn-glycerol-3-phosphate acyltransferase epsilon (AGPAT5, Q9NUQ2); Phosphatidate cytidylyltransferase 2 (CDS2, O95674); CDP-diacylglycerol--glycerol-3-phosphate 3-phosphatidyltransferase, mitochondrial (PGS1, Q32NB8); Phosphatidylglycerophosphatase and protein-tyrosine phosphatase 1 (PTPMT1, Q8WUK0); Cardiolipin synthase (CRLS1, Q9UJA2); Glycerol-3-phosphate acyltransferase

Genes in the diagram
GPAM

Metabolites
Coenzyme A; Cytidine monophosphate; Cytidine triphosphate; Dihydroxyacetone phosphate; Glycerol 3-phosphate; Hydrogen Ion; Isododecanoyl-CoA; LysoPA(i-12:0/0:0); NAD; NADH; Nonadecanoyl-CoA; PG(16:0/16:0); Phosphate; Pyrophosphate; Water

References
PMID 16678169, PMID 21173190, PMID 22409430, PMID 18238778, PMID 24549054, PMID 7772607, PMID 14702039, PMID 17974005